Nucleotide interconversion in Helicobacter bilis ATCC 43879
Subsystem of AGORA 1.03 Helicobacter bilis ATCC 43879, a genome-scale metabolic model of Helicobacter bilis ATCC 43879. It holds 47 reactions and 15 genes.

1. Adenylate Kinase (ADK1), EC 2.7.4.3
   AMP + ATP <=> 2 ADP  (cytosol)
   Genes: 613026.4.peg.1096

2. adenylate kinase (Inorganic triphosphate) (ADK2), EC 2.7.4.3
   AMP + triphosphate(5-) <=> ADP + Diphosphate  (cytosol)
   Genes: 613026.4.peg.1096

3. Adentylate Kinase (GTP) (ADK3), EC 2.7.4.10, 2.7.4.4
   AMP + GTP <=> ADP + GDP  (cytosol)
   Genes: 613026.4.peg.1096

4. Adenylyl-Selenate Kinase (ADSELK), EC 2.7.1.25
   Adenylylselenate + ATP => 3-Phosphoadenylylselenate + ADP + proton  (cytosol)
   Genes: 613026.4.peg.1119

5. Adenylyl-Sulfate Kinase (ADSK), EC 2.7.1.25
   5-adenylyl sulfate(2-) + ATP => ADP + proton + Phosphoadenosine phosphosulfate  (cytosol)
   Genes: 613026.4.peg.1119

6. Adenylosuccinate Synthase (ADSS), EC 6.3.4.4
   L-aspartate(1-) + GTP + IMP => N6-(1,2-Dicarboxyethyl)-AMP + GDP + 2 proton + hydrogenphosphate  (cytosol)
   Genes: 613026.4.peg.2097

7. 3, 5-Bisphosphate Nucleotidase (BPNT), EC 3.1.3.7, 3.1.3.97
   Water + adenosine 3,5-bismonophosphate(4-) => AMP + hydrogenphosphate  (cytosol)
   Genes: 613026.4.peg.1404

8. Cytidylate Kinase (CMP) (CYTK1), EC 2.7.4.14, 2.7.4.25
   ATP + CMP <=> ADP + CDP  (cytosol)

9. adenylate kinase (CTP) (ADK5)
   AMP + CTP <=> ADP + CDP  (cytosol)
   Genes: 613026.4.peg.1096

10. Nucleoside-Diphosphate Kinase (ATP:CDP) (NDPK3), EC 2.7.4.6
   ATP + CDP <=> ADP + CTP  (cytosol)
   Genes: 613026.4.peg.158

11. dCTP deaminase (DCTPD2), EC 3.5.4.13
   CTP + Water + proton => Ammonium + UTP  (cytosol)
   Genes: 613026.4.peg.2057

12. CTP Synthase (NH3) (CTPS1), EC 6.3.4.2
   ATP + Ammonium + UTP => ADP + CTP + 2 proton + hydrogenphosphate  (cytosol)
   Genes: 613026.4.peg.1608

13. Nucleoside-Diphosphate Kinase (ATP:UDP) (NDPK2), EC 2.7.4.6
   ATP + UDP <=> ADP + UTP  (cytosol)
   Genes: 613026.4.peg.158

14. Uridine triphosphate:AMP phosphotransferase (UTPATPT)
   AMP + UTP <=> ADP + UDP  (cytosol)
   Genes: 613026.4.peg.1096

15. Ribonucleoside-Diphosphate Reductase (CDP) (RNDR3), EC 1.17.4.1
   CDP + Reduced thioredoxin => dCDP + Water + Oxidized thioredoxin  (cytosol)
   Genes: 613026.4.peg.2079 or 613026.4.peg.68

16. adenylate kinase (dCTP) (ADK8)
   AMP + dCTP <=> ADP + dCDP  (cytosol)
   Genes: 613026.4.peg.1096

17. Nucleoside-Diphosphate Kinase (ATP:dCDP) (NDPK7), EC 2.7.4.6
   ATP + dCDP <=> ADP + dCTP  (cytosol)
   Genes: 613026.4.peg.158

18. dCTP deaminase (DCTPD), EC 3.5.4.13
   dCTP + Water + proton => dUTP + Ammonium  (cytosol)
   Genes: 613026.4.peg.2057

19. adenylate kinase (dUTP) (ADK11)
   AMP + dUTP <=> ADP + dUDP  (cytosol)
   Genes: 613026.4.peg.1096

20. Nucleoside-Diphosphate Kinase (ATP:dUDP) (NDPK6), EC 2.7.4.6
   ATP + dUDP <=> ADP + dUTP  (cytosol)
   Genes: 613026.4.peg.158

21. ATP:dUMP Phosphotransferase (URIDK3)
   ATP + dUMP <=> ADP + dUDP  (cytosol)
   Genes: 613026.4.peg.507

22. Deoxyguanylate Kinase (dGMP:ATP) (DGK1), EC 2.7.4.12, 2.7.4.13, 2.7.4.8
   ATP + dGMP <=> ADP + dGDP  (cytosol)
   Genes: 613026.4.peg.1833

23. adenylate kinase (dGTP) (ADK9)
   AMP + dGTP <=> ADP + dGDP  (cytosol)
   Genes: 613026.4.peg.1096

24. Nucleoside-Diphosphate Kinase (ATP:dGDP) (NDPK5), EC 2.7.4.6
   ATP + dGDP <=> ADP + dGTP  (cytosol)
   Genes: 613026.4.peg.158

25. IMP Dehydrogenase (IMPD), EC 1.1.1.205
   Water + IMP + Nicotinamide adenine dinucleotide => proton + Nicotinamide adenine dinucleotide - reduced + Xanthosine 5-phosphate  (cytosol)
   Genes: 613026.4.peg.1461

26. GMP Synthase (GMPS2), EC 6.3.5.2
   ATP + L-glutamine + Water + Xanthosine 5-phosphate => AMP + L-glutamate(1-) + GMP + 2 proton + Diphosphate  (cytosol)
   Genes: 613026.4.peg.803

27. Guanylate Kinase (GMP:ATP) (GK1), EC 2.7.4.8
   ATP + GMP <=> ADP + GDP  (cytosol)
   Genes: 613026.4.peg.1833

28. guanylate kinase (GMPdATP) (GK2), EC 2.7.4.8
   dATP + GMP <=> dADP + GDP  (cytosol)
   Genes: 613026.4.peg.1833

29. adenylate kinase (dATP) (ADK7)
   AMP + dATP <=> ADP + dADP  (cytosol)
   Genes: 613026.4.peg.1096

30. Nucleoside-Diphosphate Kinase (ATP:dADP) (NDPK8), EC 2.7.4.6
   ATP + dADP <=> ADP + dATP  (cytosol)
   Genes: 613026.4.peg.158

31. ATP:AMP Phosphotransferase Ec:2.7.4.11 (r0345)
   ATP + dAMP(2-) <=> ADP + dADP  (cytosol)
   Genes: 613026.4.peg.1096

32. 5-Nucleotidase (GMP) (NTD9), EC 3.1.3.5
   GMP + Water => Guanosine + hydrogenphosphate  (cytosol)

33. 5-Nucleotidase (XMP) (NTD10), EC 3.1.3.5
   Water + Xanthosine 5-phosphate => hydrogenphosphate + xanthosine  (cytosol)

34. Nucleoside-Diphosphate Kinase (ATP:GDP) (NDPK1), EC 2.7.4.6
   ATP + GDP <=> ADP + GTP  (cytosol)
   Genes: 613026.4.peg.158

35. Nucleoside-Diphosphate Kinase (ATP:IDP) (NDPK9), EC 2.7.4.6
   ATP + IDP(3-) <=> ADP + ITP(3-)  (cytosol)
   Genes: 613026.4.peg.158

36. 5-Nucleotidase (dAMP) (NTD6), EC 3.1.3.5, 3.1.3.89
   dAMP(2-) + Water => 2-deoxyadenosine + hydrogenphosphate  (cytosol)

37. 5-Nucleotidase (AMP) (NTD7), EC 3.1.3.5
   AMP + Water => Adenosine + hydrogenphosphate  (cytosol)

38. 5-Nucleotidase (dGMP) (NTD8), EC 3.1.3.5, 3.1.3.89
   dGMP + Water => Deoxyguanosine + hydrogenphosphate  (cytosol)

39. guanosine-3,5-bis(diphosphate) 3-diphosphatase (PPGPPDP), EC 3.1.7.2
   Water + Guanosine 3,5-bis(diphosphate) => GDP + Diphosphate  (cytosol)
   Genes: 613026.4.peg.1698

40. Ribonucleoside-Diphosphate Reductase (ADP) (RNDR1), EC 1.17.4.1
   ADP + Reduced thioredoxin => dADP + Water + Oxidized thioredoxin  (cytosol)
   Genes: 613026.4.peg.2079 or 613026.4.peg.68

41. Ribonucleoside-Diphosphate Reductase (GDP) (RNDR2), EC 1.17.4.1
   GDP + Reduced thioredoxin => dGDP + Water + Oxidized thioredoxin  (cytosol)
   Genes: 613026.4.peg.2079 or 613026.4.peg.68

42. Ribonucleoside-Diphosphate Reductase (UDP) (RNDR4), EC 1.17.4.1
   Reduced thioredoxin + UDP => dUDP + Water + Oxidized thioredoxin  (cytosol)
   Genes: 613026.4.peg.2079 or 613026.4.peg.68

43. thymidylate synthase  (Flavin-dependent, NAD) (TMDSf2)
   dUMP + Flavin adenine dinucleotide reduced + 5,10-Methylenetetrahydrofolate => dTMP + Flavin adenine dinucleotide oxidized + 5,6,7,8-Tetrahydrofolate  (cytosol)

44. DTMP Kinase (DTMPK), EC 2.7.4.12, 2.7.4.13, 2.7.4.9
   ATP + dTMP => ADP + dTDP  (cytosol)
   Genes: 613026.4.peg.497

45. adenylate kinase (dTTP) (ADK10)
   AMP + dTTP <=> ADP + dTDP  (cytosol)
   Genes: 613026.4.peg.1096

46. Nucleoside-Diphosphate Kinase (ATP:dTDP) (NDPK4), EC 2.7.4.6
   ATP + dTDP <=> ADP + dTTP  (cytosol)
   Genes: 613026.4.peg.158

47. UMP Kinase (UMPK), EC 2.7.4.14, 2.7.4.22, 2.7.4.4
   ATP + UMP <=> ADP + UDP  (cytosol)
   Genes: 613026.4.peg.507